Ubiquinone and other terpenoid-quinone biosynthesis in Cutibacterium acnes HL063PA1
Subsystem of AGORA2 Cutibacterium acnes HL063PA1, a genome-scale metabolic model of Cutibacterium acnes HL063PA1, version 2.01. It holds 20 reactions and 9 genes.

reaction | equation | compartment | EC | gene rule | PMID
AMMQLT8: S-adenosylmethione:2-demthylmenaquinole methyltransferase (menaquinone 8) | 2-Demethylmenaquinol 8 + S-Adenosyl-L-methionine => S-Adenosyl-L-homocysteine + proton + Menaquinol 8 | cytosol | 2.1.1.163 | - | -
AMMQT8r: S-adenosylmethione:2-demthylmenaquinone methyltransferase (menaquinone 8) | 2-Demethylmenaquinone 8 + S-Adenosyl-L-methionine <=> S-Adenosyl-L-homocysteine + proton + Menaquinone 8 | cytosol | - | 765113.3.1094.peg | -
CHRPL: Chorismate pyruvate lyase | chorismate => 4-hydroxybenzoate + Pyruvate | cytosol | 4.1.3.40 | - | -
HBZOPT: Hydroxybenzoate octaprenyltransferase | 4-hydroxybenzoate + all-trans-Octaprenyl diphosphate => 3-Octaprenyl-4-hydroxybenzoate + Diphosphate | cytosol | 2.5.1.39 | - | -
OPHBDC: Octaprenyl-hydroxybenzoate decarboxylase | 3-Octaprenyl-4-hydroxybenzoate + proton => 2-Octaprenylphenol + Carbon dioxide | cytosol | 4.1.1.- | - | -
OPHHX3: 2-Octaprenylphenol hydroxylase (anaerobic) | 2-Octaprenylphenol + 2 ATP + 3 Water + Nicotinamide adenine dinucleotide => 2-Octaprenyl-6-hydroxyphenol + 2 ADP + 3 proton + Nicotinamide adenine dinucleotide - reduced + 2 hydrogenphosphate | cytosol | - | - | -
OHPHM: 2-octaprenyl-6-hydroxyphenol methylase | 2-Octaprenyl-6-hydroxyphenol + S-Adenosyl-L-methionine => 2-Octaprenyl-6-methoxyphenol + S-Adenosyl-L-homocysteine + proton | cytosol | 2.1.1.222, 2.1.1.64 | - | -
OMPHHX3: 2-octaprenyl-6-methoxyphenol hydroxylase (anaerobic) | 2-Octaprenyl-6-methoxyphenol + 2 ATP + 3 Water + Nicotinamide adenine dinucleotide => 2-Octaprenyl-6-methoxy-1,4-benzoquinol + 2 ADP + 3 proton + Nicotinamide adenine dinucleotide - reduced + 2 hydrogenphosphate | cytosol | 1.14.13.- | - | -
OMBZLM: 2-Octaprenyl-6-methoxy-benzoquinol methylase | 2-Octaprenyl-6-methoxy-1,4-benzoquinol + S-Adenosyl-L-methionine => 2-Octaprenyl-3-methyl-6-methoxy- 1,4-benzoquinol + S-Adenosyl-L-homocysteine + proton | cytosol | 2.1.1.201 | - | -
OMMBLHX3: 2-Octaprenyl-3-methyl-6-methoxy-1,4-benzoquinol hydroxylase (anaerobic) | 2-Octaprenyl-3-methyl-6-methoxy- 1,4-benzoquinol + 2 ATP + 3 Water + Nicotinamide adenine dinucleotide => 2-Octaprenyl-3-methyl-5-hydroxy-6-methoxy-1,4-benzoquinol + 2 ADP + 3 proton + Nicotinamide adenine dinucleotide - reduced + 2 hydrogenphosphate | cytosol | 1.14.13.- | - | -
DMQMT: 3-Dimethylubiquinonol 3-methyltransferase | 2-Octaprenyl-3-methyl-5-hydroxy-6-methoxy-1,4-benzoquinol + S-Adenosyl-L-methionine => S-Adenosyl-L-homocysteine + proton + Ubiquinol-8 | cytosol | 2.1.1.64 | - | -
ICHORS: isochorismate synthase | chorismate <=> Isochorismate | cytosol | 5.4.99.6 | 765113.3.1713.peg | -
SEPHCHS: 2-succinyl-5-enolpyruvyl-6-hydroxy-3-cyclohexene-1-carboxylic-acid synthase | 2-Oxoglutarate + proton + Isochorismate => 2-Succinyl-5-enolpyruvyl-6-hydroxy-3-cyclohexene-1-carboxylate + Carbon dioxide | cytosol | 2.2.1.9 | 765113.3.1712.peg | -
SHCHCS3: 2-succinyl-6-hydroxy-2,4-cyclohexadiene-1-carboxylate synthase | 2-Succinyl-5-enolpyruvyl-6-hydroxy-3-cyclohexene-1-carboxylate => 2-Succinyl-6-hydroxy-2,4-cyclohexadiene-1-carboxylate + Pyruvate | cytosol | 4.2.99.20 | - | -
SUCBZS: O-succinylbenzoate-CoA synthase | 2-Succinyl-6-hydroxy-2,4-cyclohexadiene-1-carboxylate => Water + o-Succinylbenzoate | cytosol | 4.2.1.- | 765113.3.1711.peg | -
SUCBZL: o-succinylbenzoate-CoA ligase | ATP + Coenzyme A + o-Succinylbenzoate => AMP + Diphosphate + O-Succinylbenzoyl-CoA | cytosol | 6.2.1.26 | 765113.3.1716.peg | -
DHNAS: 1,4-dihydroxy-2-naphthoyl-CoA synthase | proton + O-Succinylbenzoyl-CoA => 1,4-Dihydroxy-2-naphthoyl-CoA + Water | cytosol | - | HMPREF9611_RS03140 | -
NCOAH: 1,4-dihydroxy-2-naphthoyl-CoA hydrolase | 1,4-Dihydroxy-2-naphthoyl-CoA + Water => Coenzyme A + 1,4-Dihydroxy-2-naphthoate + proton | cytosol | - | 765113.3.1594.peg | -
DHNAOT: 1,4-dihydroxy-2-naphthoate octaprenyltransferase | 1,4-Dihydroxy-2-naphthoate + all-trans-Octaprenyl diphosphate => 2-Demethylmenaquinone 8 + Carbon dioxide + proton + Diphosphate | cytosol | - | 765113.3.1087.peg | -
NPHS: naphthoate synthase | O-Succinylbenzoyl-CoA => Coenzyme A + 1,4-Dihydroxy-2-naphthoate | cytosol | 4.1.3.36 | 765113.3.1717.peg | -

Genes: 765113.3.1094.peg, 765113.3.1087.peg, HMPREF9611_RS03140, 765113.3.1713.peg, 765113.3.1594.peg, 765113.3.1717.peg, 765113.3.1712.peg, 765113.3.1716.peg, 765113.3.1711.peg